Metabolic pathways - Halomonas sp. KO116 (part 9 of 9)
KEGG pathway hak01100
Organism: Halomonas sp. KO116 (Prokaryotes > Bacteria > other Gammaproteobacteria > Halomonas)
Derived from the reference map by orthology, which does not show that the pathway is active here.

## Further reactions
* 5-Methylcytosine <=> Thymine. 5-Methylcytosine + H2O <=> Thymine + Ammonia (R01411, EC 3.5.4.1). Catalysed by cytosine/creatinine deaminase: KO116_00716.
* D-Xylose <=> D-Xylonolactone. D-Xylose + NAD+ <=> D-Xylonolactone + NADH + H+ (R01429, EC 1.1.1.175). Catalysed by D-xylose 1-dehydrogenase: KO116_00864.
* D-Xylonate <=> 2-Dehydro-3-deoxy-D-xylonate. D-Xylonate <=> 2-Dehydro-3-deoxy-D-xylonate + H2O (R02429, EC 4.2.1.82). Catalysed by xylonate dehydratase: KO116_00848.
* Cob(I)alamin <=> Cobamide coenzyme. ATP + Cob(I)alamin <=> Triphosphate + Cobamide coenzyme (R01492, EC 2.5.1.17). Catalysed by cob(I)alamin adenosyltransferase: KO116_01859, KO116_02726.
* 2-Amino-2-deoxy-D-gluconate <=> 2-Dehydro-3-deoxy-D-gluconate. 2-Amino-2-deoxy-D-gluconate <=> 2-Dehydro-3-deoxy-D-gluconate + Ammonia (R01544, EC 4.3.1.9). Catalysed by glucosaminate ammonia-lyase: KO116_00917.
* Deoxycytidine <=> dCMP. dCMP + H2O <=> Deoxycytidine + Orthophosphate (R01664, EC 3.1.3.5). Catalysed by 5'/3'-nucleotidase: KO116_01247.
* Pyridoxal <=> Pyridoxamine. Pyridoxamine + H2O + Oxygen <=> Pyridoxal + Ammonia + Hydrogen peroxide (R01710, EC 1.4.3.5). Catalysed by pyridoxamine 5'-phosphate oxidase: KO116_02221.
* Pyridoxal <=> Pyridoxine. Pyridoxine + Oxygen <=> Pyridoxal + Hydrogen peroxide (R01711, EC 1.4.3.5). Catalysed by pyridoxamine 5'-phosphate oxidase: KO116_02221.
* (R)-S-Lactoylglutathione <=> (R)-Lactate. (R)-S-Lactoylglutathione + H2O <=> Glutathione + (R)-Lactate (R01736, EC 3.1.2.6). Catalysed by hydroxyacylglutathione hydrolase: KO116_02141.
* O-Acetyl-L-homoserine <=> L-Homoserine. Acetyl-CoA + L-Homoserine <=> CoA + O-Acetyl-L-homoserine (R01776, EC 2.3.1.31). Catalysed by homoserine O-acetyltransferase/O-succinyltransferase: KO116_03615, KO116_03981.
* Quinate <=> 3-Dehydroquinate. Quinate + NAD+ <=> 3-Dehydroquinate + NADH + H+ (R01872, EC 1.1.1.24). Catalysed by quinate/shikimate dehydrogenase (NAD+): KO116_00154.
* Imidazole-4-acetaldehyde <=> Imidazole-4-acetate. Imidazole-4-acetaldehyde + NAD+ + H2O <=> Imidazole-4-acetate + NADH + H+ (R04065, EC 1.2.1.3). Catalysed by aldehyde dehydrogenase (NAD+): KO116_00405, KO116_00628, KO116_01493, KO116_01525.
* Arachidonate <=> Phosphatidylcholine. Phosphatidylcholine + H2O <=> 1-Acyl-sn-glycero-3-phosphocholine + Arachidonate (R01317, EC 3.1.1.4). Catalysed by phospholipase A1/A2: KO116_01707.
* Nicotinamide-beta-riboside <=> Nicotinamide. Nicotinamide-beta-riboside + Orthophosphate <=> Nicotinamide + alpha-D-Ribose 1-phosphate (R02294, EC 2.4.2.1). Catalysed by purine-nucleoside phosphorylase: KO116_03310.
* Nicotinamide-beta-riboside <=> Nicotinamide D-ribonucleotide. Nicotinamide D-ribonucleotide + H2O <=> Nicotinamide-beta-riboside + Orthophosphate (R02323, EC 3.1.3.5). Catalysed by 5'/3'-nucleotidase: KO116_01247.
* Nicotinamide D-ribonucleotide <=> NAD+. NAD+ + H2O <=> AMP + Nicotinamide D-ribonucleotide (R00103, EC 3.6.1.22, 3.6.1.9). Catalysed by NAD+ diphosphatase: KO116_02145; nucleoside triphosphate diphosphatase: KO116_02578.
* Nicotinamide D-ribonucleotide <=> NAD+. ATP + Nicotinamide D-ribonucleotide <=> Diphosphate + NAD+ (R00137, EC 2.7.7.1, 2.7.7.18). Catalysed by nicotinate-nucleotide adenylyltransferase: KO116_01909; bifunctional NMN adenylyltransferase/nudix hydrolase: KO116_02271.
* Nicotinamide D-ribonucleotide <=> Nicotinate D-ribonucleotide. Nicotinamide D-ribonucleotide + H2O <=> Nicotinate D-ribonucleotide + Ammonia (R02322, EC 3.5.1.42). Catalysed by nicotinamide-nucleotide amidase: KO116_03581.
* 2,4-Diketo-3-deoxy-L-fuconate <=> (S)-Lactate. 2,4-Diketo-3-deoxy-L-fuconate + H2O <=> (S)-Lactate + Pyruvate (R10691, EC 3.7.1.26). Catalysed by 2,4-didehydro-3-deoxy-L-rhamnonate hydrolase: KO116_02805.
* Deoxycytidine <=> Deoxyuridine. Deoxycytidine + H2O <=> Deoxyuridine + Ammonia (R02485, EC 3.5.4.5). Catalysed by cytidine deaminase: KO116_03311.
* Deoxyuridine <=> dUMP. dUMP + H2O <=> Deoxyuridine + Orthophosphate (R02102, EC 3.1.3.5). Catalysed by 5'/3'-nucleotidase: KO116_01247.
* Deoxyuridine <=> Uracil. Deoxyuridine + Orthophosphate <=> Uracil + 2-Deoxy-D-ribose 1-phosphate (R02484, EC 2.4.2.4, 2.4.2.1). Catalysed by thymidine phosphorylase: KO116_03308; purine-nucleoside phosphorylase: KO116_03310.
* (R)-Lactaldehyde <=> Methylglyoxal. (R)-Lactaldehyde + NAD+ <=> Methylglyoxal + NADH + H+ (R02527, EC 1.1.1.79). Catalysed by glyoxylate/hydroxypyruvate reductase: KO116_01202, KO116_01527.
* (R)-S-Lactoylglutathione <=> Methylglyoxal. (R)-S-Lactoylglutathione <=> Glutathione + Methylglyoxal (R02530, EC 4.4.1.5). Catalysed by lactoylglutathione lyase: KO116_03764, KO116_04148.
* 2-Keto-D-gluconic acid <=> 6-Phospho-2-dehydro-D-gluconate. ATP + 2-Keto-D-gluconic acid <=> ADP + 6-Phospho-2-dehydro-D-gluconate (R02658, EC 2.7.1.13). Catalysed by dehydrogluconokinase: KO116_02811.
* 6-Phospho-2-dehydro-D-gluconate <=> 6-Phospho-D-gluconate. 6-Phospho-D-gluconate + NAD+ <=> 6-Phospho-2-dehydro-D-gluconate + NADH + H+ (R02032, EC 1.1.1.43). Catalysed by phosphogluconate 2-dehydrogenase: KO116_02812.
* 6-Phospho-2-dehydro-D-gluconate <=> 6-Phospho-D-gluconate. 6-Phospho-D-gluconate + NADP+ <=> 6-Phospho-2-dehydro-D-gluconate + NADPH + H+ (R02034, EC 1.1.1.43). Catalysed by phosphogluconate 2-dehydrogenase: KO116_02812.
* beta-D-Fructose 6-phosphate <=> alpha-D-Glucose 6-phosphate. alpha-D-Glucose 6-phosphate <=> beta-D-Fructose 6-phosphate (R02740, EC 5.3.1.9). Catalysed by glucose-6-phosphate isomerase: KO116_01813, KO116_02778, KO116_02919.
* 2-Deoxy-D-ribose 1-phosphate <=> 2-Deoxy-D-ribose 5-phosphate (R02749, EC 5.4.2.7). Catalysed by phosphopentomutase: KO116_03309.
* 2-Deoxy-D-ribose 5-phosphate <=> D-Glyceraldehyde 3-phosphate. 2-Deoxy-D-ribose 5-phosphate <=> D-Glyceraldehyde 3-phosphate + Acetaldehyde (R01066, EC 4.1.2.4). Catalysed by deoxyribose-phosphate aldolase: KO116_03307.
* 3-Oxoacyl-[acyl-carrier protein] <=> (3R)-3-Hydroxyacyl-[acyl-carrier protein]. (3R)-3-Hydroxyacyl-[acyl-carrier protein] + NADP+ <=> 3-Oxoacyl-[acyl-carrier protein] + NADPH + H+ (R02767, EC 1.1.1.100). Catalysed by 3-oxoacyl-[acyl-carrier protein] reductase: KO116_00147, KO116_00187, KO116_00205, KO116_00510, KO116_00823, KO116_00840, KO116_02308, KO116_02426, KO116_02626, KO116_03484, KO116_P100005.
* (3R)-3-Hydroxyacyl-[acyl-carrier protein] <=> trans-2,3-Dehydroacyl-[acyl-carrier protein]. (3R)-3-Hydroxyacyl-[acyl-carrier protein] <=> trans-2,3-Dehydroacyl-[acyl-carrier protein] + H2O (R10208, EC 4.2.1.59). Catalysed by 3-hydroxyacyl-[acyl-carrier protein] dehydratase / trans-2-decenoyl-[acyl-carrier protein] isomerase: KO116_04218; 3-hydroxyacyl-[acyl-carrier-protein] dehydratase: KO116_03781.
* UDP-N-acetylmuramoyl-L-alanine <=> UDP-N-acetylmuramoyl-L-alanyl-D-glutamate. ATP + UDP-N-acetylmuramoyl-L-alanine + D-Glutamate <=> ADP + Orthophosphate + UDP-N-acetylmuramoyl-L-alanyl-D-glutamate (R02783, EC 6.3.2.9). Catalysed by UDP-N-acetylmuramoylalanine--D-glutamate ligase: KO116_02661.
* UDP-N-acetylmuramoyl-L-alanyl-gamma-D-glutamyl-L-lysine <=> UDPMurNAc(oyl-L-Ala-D-gamma-Glu-L-Lys-D-Ala-D-Ala). ATP + UDP-N-acetylmuramoyl-L-alanyl-gamma-D-glutamyl-L-lysine + D-Alanyl-D-alanine <=> ADP + Orthophosphate + UDPMurNAc(oyl-L-Ala-D-gamma-Glu-L-Lys-D-Ala-D-Ala) (R04573, EC 6.3.2.10). Catalysed by UDP-N-acetylmuramoyl-tripeptide--D-alanyl-D-alanine ligase: KO116_02663.
* UDPMurNAc(oyl-L-Ala-D-gamma-Glu-L-Lys-D-Ala-D-Ala) <=> MurAc(oyl-L-Ala-D-gamma-Glu-L-Lys-D-Ala-D-Ala)-diphospho-undecaprenol. UDPMurNAc(oyl-L-Ala-D-gamma-Glu-L-Lys-D-Ala-D-Ala) + di-trans,poly-cis-Undecaprenyl phosphate <=> UMP + MurAc(oyl-L-Ala-D-gamma-Glu-L-Lys-D-Ala-D-Ala)-diphospho-undecaprenol (R05629, EC 2.7.8.13). Catalysed by phospho-N-acetylmuramoyl-pentapeptide-transferase: KO116_02662.
* MurAc(oyl-L-Ala-D-gamma-Glu-L-Lys-D-Ala-D-Ala)-diphospho-undecaprenol <=> Undecaprenyl-diphospho-N-acetylmuramoyl-(N-acetylglucosamine)-L-alanyl-gamma-D-glutamyl-L-lysyl-D-alanyl-D-alanine. MurAc(oyl-L-Ala-D-gamma-Glu-L-Lys-D-Ala-D-Ala)-diphospho-undecaprenol + UDP-N-acetyl-alpha-D-glucosamine <=> Undecaprenyl-diphospho-N-acetylmuramoyl-(N-acetylglucosamine)-L-alanyl-gamma-D-glutamyl-L-lysyl-D-alanyl-D-alanine + UDP (R05662, EC 2.4.1.227). Catalysed by UDP-N-acetylglucosamine--N-acetylmuramyl-(pentapeptide) pyrophosphoryl-undecaprenol N-acetylglucosamine transferase: KO116_02659.
* XTP <=> Xanthosine 5'-phosphate. XTP + H2O <=> Xanthosine 5'-phosphate + Diphosphate (R02720, EC 3.6.1.66). Catalysed by XTP/dITP diphosphohydrolase: KO116_00009.
* Pantetheine <=> Pantetheine 4'-phosphate. ATP + Pantetheine <=> ADP + Pantetheine 4'-phosphate (R02971, EC 2.7.1.33). Catalysed by type III pantothenate kinase: KO116_04195.
* UDP-N-acetylmuramoyl-L-alanine <=> UDP-N-acetylmuramate. ATP + UDP-N-acetylmuramate + L-Alanine <=> ADP + Orthophosphate + UDP-N-acetylmuramoyl-L-alanine (R03193, EC 6.3.2.8). Catalysed by UDP-N-acetylmuramate--alanine ligase: KO116_02658.
* 4-Trimethylammoniobutanal <=> 4-Trimethylammoniobutanoate. 4-Trimethylammoniobutanal + NAD+ + H2O <=> 4-Trimethylammoniobutanoate + NADH + H+ (R03283, EC 1.2.1.3). Catalysed by aldehyde dehydrogenase (NAD+): KO116_00405, KO116_00628, KO116_01493, KO116_01525.
* 4-Trimethylammoniobutanoate <=> Carnitine. 4-Trimethylammoniobutanoate + 2-Oxoglutarate + Oxygen <=> Carnitine + Succinate + CO2 (R02397, EC 1.14.11.1). Catalysed by gamma-butyrobetaine dioxygenase: KO116_01623.
* 2-Carboxy-2,5-dihydro-5-oxofuran-2-acetate <=> 3-Carboxy-cis,cis-muconate (R03307, EC 5.5.1.2). Catalysed by 3-carboxy-cis,cis-muconate cycloisomerase: KO116_00160.
* 3-Carboxy-cis,cis-muconate <=> 3,4-Dihydroxybenzoate. 3,4-Dihydroxybenzoate + Oxygen <=> 3-Carboxy-cis,cis-muconate (R01631, EC 1.13.11.3). Catalysed by protocatechuate 3,4-dioxygenase, alpha subunit: KO116_00167; protocatechuate 3,4-dioxygenase, beta subunit: KO116_00166.
* 2-Carboxy-2,5-dihydro-5-oxofuran-2-acetate <=> 2-Oxo-2,3-dihydrofuran-5-acetate. 2-Carboxy-2,5-dihydro-5-oxofuran-2-acetate <=> 2-Oxo-2,3-dihydrofuran-5-acetate + CO2 (R03470, EC 4.1.1.44). Catalysed by 4-carboxymuconolactone decarboxylase: KO116_03536; 3-oxoadipate enol-lactonase / 4-carboxymuconolactone decarboxylase: KO116_00164.
* 3'-AMP <=> Adenosine. 3'-AMP + H2O <=> Adenosine + Orthophosphate (R01562, EC 3.1.3.6). Catalysed by 5'/3'-nucleotidase: KO116_01247.
* 3'-UMP <=> Uridine. 3'-UMP + H2O <=> Uridine + Orthophosphate (R01877, EC 3.1.3.6). Catalysed by 5'/3'-nucleotidase: KO116_01247.
* Cyanate <=> Carbamate. Cyanate + H+ + HCO3- <=> CO2 + Carbamate (R03546, EC 4.2.1.104). Catalysed by cyanate lyase: KO116_03193.
* Carbamate <=> Carbamoyl phosphate. ATP + Carbamate <=> ADP + Carbamoyl phosphate (R01395, EC 2.7.2.2, 6.3.5.5). Catalysed by carbamate kinase: KO116_01389; carbamoyl-phosphate synthase large subunit: KO116_04019; carbamoyl-phosphate synthase small subunit: KO116_04020.
* L-Selenocysteine <=> L-Alanine + Hydrogen selenide. L-Selenocysteine + Reduced acceptor <=> Hydrogen selenide + L-Alanine + Acceptor (R03599, EC 4.4.1.16). Catalysed by cysteine desulfurase / selenocysteine lyase: KO116_01781.
* Hydrogen selenide <=> Selenophosphoric acid. ATP + Hydrogen selenide + H2O <=> AMP + Selenophosphoric acid + Orthophosphate (R03595, EC 2.7.9.3). Catalysed by selenide, water dikinase: KO116_00958.
* Linoleate <=> Phosphatidylcholine. Phosphatidylcholine + H2O <=> 1-Acyl-sn-glycero-3-phosphocholine + Linoleate (R07064, EC 3.1.1.4). Catalysed by phospholipase A1/A2: KO116_01707.
* Glutaminyl-tRNA <=> L-Glutamine. ATP + L-Glutamine + tRNA(Gln) <=> AMP + Diphosphate + Glutaminyl-tRNA (R03652, EC 6.1.1.18). Catalysed by glutaminyl-tRNA synthetase: KO116_02100.
* 2-Dehydro-3-deoxy-L-fuconate <=> L-Fuconate. L-Fuconate <=> 2-Dehydro-3-deoxy-L-fuconate + H2O (R03688, EC 4.2.1.68). Catalysed by L-fuconate dehydratase: KO116_00821.
* Phylloquinone <=> Phylloquinol. Phylloquinone + NADH + H+ <=> Phylloquinol + NAD+ (R03816, EC 1.6.5.2). Catalysed by NAD(P)H dehydrogenase (quinone): KO116_01396; NAD(P)H dehydrogenase (quinone): KO116_01614, KO116_02224.
* Glutaminyl-tRNA <=> L-Glutamyl-tRNA(Gln). Glutaminyl-tRNA + L-Glutamate + Orthophosphate + ADP <=> L-Glutamyl-tRNA(Gln) + L-Glutamine + ATP + H2O (R03905, EC 6.3.5.7). Catalysed by aspartyl-tRNA(Asn)/glutamyl-tRNA(Gln) amidotransferase subunit A: KO116_00618, KO116_02494, KO116_02713, KO116_03152; aspartyl-tRNA(Asn)/glutamyl-tRNA(Gln) amidotransferase subunit B: KO116_02714; aspartyl-tRNA(Asn)/glutamyl-tRNA(Gln) amidotransferase subunit C: KO116_02712.
* 3'-CMP <=> Cytidine. 3'-CMP + H2O <=> Cytidine + Orthophosphate (R02370, EC 3.1.3.6). Catalysed by 5'/3'-nucleotidase: KO116_01247.
* 2-Hydroxyglutarate <=> 2-Hydroxyglutaryl-CoA. Acetyl-CoA + 2-Hydroxyglutarate <=> Acetate + 2-Hydroxyglutaryl-CoA (R04000, EC 2.8.3.12). Catalysed by glutaconate CoA-transferase, subunit A: KO116_00161; glutaconate CoA-transferase, subunit B: KO116_00162.
* 3-Hydroxyisovaleryl-CoA <=> 3-Methylcrotonyl-CoA. 3-Hydroxyisovaleryl-CoA <=> 3-Methylcrotonyl-CoA + H2O (R04137, EC 4.2.1.17). Catalysed by 3-hydroxyacyl-CoA dehydrogenase / enoyl-CoA hydratase / 3-hydroxybutyryl-CoA epimerase / enoyl-CoA isomerase: KO116_01769.
* 2-Aminoethylphosphonate <=> Phosphonoacetaldehyde. 2-Aminoethylphosphonate + Pyruvate <=> Phosphonoacetaldehyde + L-Alanine (R04152, EC 2.6.1.37). Catalysed by 2-aminoethylphosphonate-pyruvate transaminase: KO116_00581.
* (2S,3S)-3-Hydroxy-2-methylbutanoyl-CoA <=> 2-Methylacetoacetyl-CoA. (2S,3S)-3-Hydroxy-2-methylbutanoyl-CoA + NAD+ <=> 2-Methylacetoacetyl-CoA + NADH + H+ (R04203, EC 1.1.1.35). Catalysed by 3-hydroxyacyl-CoA dehydrogenase / enoyl-CoA hydratase / 3-hydroxybutyryl-CoA epimerase / enoyl-CoA isomerase: KO116_01769.
* (2S,3S)-3-Hydroxy-2-methylbutanoyl-CoA <=> 2-Methylbut-2-enoyl-CoA. (2S,3S)-3-Hydroxy-2-methylbutanoyl-CoA <=> 2-Methylbut-2-enoyl-CoA + H2O (R04204, EC 4.2.1.17). Catalysed by 3-hydroxyacyl-CoA dehydrogenase / enoyl-CoA hydratase / 3-hydroxybutyryl-CoA epimerase / enoyl-CoA isomerase: KO116_01769.
* 2-Methylbut-2-enoyl-CoA <=> (S)-2-Methylbutanoyl-CoA. (S)-2-Methylbutanoyl-CoA + Acceptor <=> 2-Methylbut-2-enoyl-CoA + Reduced acceptor (R03172, EC 1.3.8.7). Catalysed by acyl-CoA dehydrogenase: KO116_00943.
* 4-Hydroxyphenylethanol <=> 4-Hydroxyphenylacetaldehyde. 4-Hydroxyphenylethanol + NAD+ <=> 4-Hydroxyphenylacetaldehyde + NADH + H+ (R04304, EC 1.1.1.90). Catalysed by aryl-alcohol dehydrogenase: KO116_00407.
* trans-3-Hydroxy-L-proline <=> 1-Pyrroline-2-carboxylate. trans-3-Hydroxy-L-proline <=> 1-Pyrroline-2-carboxylate + H2O (R04374, EC 4.2.1.77). Catalysed by trans-L-3-hydroxyproline dehydratase: KO116_01421.
* 3-(3-Hydroxyphenyl)propanoic acid <=> 3-(2,3-Dihydroxyphenyl)propanoate. 3-(3-Hydroxyphenyl)propanoic acid + Oxygen + NADH + H+ <=> 3-(2,3-Dihydroxyphenyl)propanoate + H2O + NAD+ (R06786, EC 1.14.13.127). Catalysed by 3-(3-hydroxy-phenyl)propionate hydroxylase: KO116_03916.
* 5-Hydroxyindoleacetaldehyde <=> 5-Hydroxyindoleacetate. 5-Hydroxyindoleacetaldehyde + NAD+ + H2O <=> 5-Hydroxyindoleacetate + H+ + NADH (R04903, EC 1.2.1.3). Catalysed by aldehyde dehydrogenase (NAD+): KO116_00405, KO116_00628, KO116_01493, KO116_01525.
* L-Selenocystathionine <=> Selenohomocysteine. L-Selenocystathionine + H2O <=> Selenohomocysteine + Ammonia + Pyruvate (R04941, EC 4.4.1.13). Catalysed by cysteine-S-conjugate beta-lyase: KO116_03961.
* Selenohomocysteine <=> L-Selenomethionine. Selenohomocysteine + 5-Methyltetrahydropteroyltri-L-glutamate <=> L-Selenomethionine + Tetrahydropteroyltri-L-glutamate (R09365, EC 2.1.1.13, 2.1.1.14). Catalysed by 5-methyltetrahydrofolate--homocysteine methyltransferase: KO116_02230; 5-methyltetrahydropteroyltriglutamate--homocysteine methyltransferase: KO116_01041.
* L-Selenomethionine <=> Selenomethionyl-tRNA(Met). ATP + L-Selenomethionine + tRNA(Met) <=> AMP + Diphosphate + Selenomethionyl-tRNA(Met) (R04773, EC 6.1.1.10). Catalysed by methionyl-tRNA synthetase: KO116_02390.
* Guanosine 3'-phosphate <=> Guanosine. Guanosine 3'-phosphate + H2O <=> Guanosine + Orthophosphate (R02148, EC 3.1.3.6). Catalysed by 5'/3'-nucleotidase: KO116_01247.
* Ethanol <=> Acetaldehyde. Ethanol + 2 Ferricytochrome c <=> 2 Ferrocytochrome c + Acetaldehyde + 2 H+ (R05198, EC 1.1.2.8). Catalysed by alcohol dehydrogenase (cytochrome c): KO116_00554.
* trans-3-Chloroacrylic acid <=> trans-3-Chloroallyl aldehyde. trans-3-Chloroallyl aldehyde + H2O <=> trans-3-Chloroacrylic acid + 2 H+ (R05237, EC 1.2.1.3). Catalysed by aldehyde dehydrogenase (NAD+): KO116_00405, KO116_00628, KO116_01493, KO116_01525.
* trans-3-Chloroallyl aldehyde <=> trans-3-Chloro-2-propene-1-ol. trans-3-Chloro-2-propene-1-ol + NAD+ <=> trans-3-Chloroallyl aldehyde + NADH + H+ (R05233, EC 1.1.1.1). Catalysed by alcohol dehydrogenase: KO116_00092; S-(hydroxymethyl)glutathione dehydrogenase / alcohol dehydrogenase: KO116_01278; alcohol dehydrogenase, propanol-preferring: KO116_01174, KO116_02445.
* cis-3-Chloroacrylic acid <=> cis-3-Chloroallyl aldehyde. cis-3-Chloroallyl aldehyde + H2O <=> cis-3-Chloroacrylic acid + 2 H+ (R05238, EC 1.2.1.3). Catalysed by aldehyde dehydrogenase (NAD+): KO116_00405, KO116_00628, KO116_01493, KO116_01525.
* cis-3-Chloroallyl aldehyde <=> cis-3-Chloro-2-propene-1-ol. cis-3-Chloro-2-propene-1-ol + NAD+ <=> cis-3-Chloroallyl aldehyde + NADH + H+ (R05234, EC 1.1.1.1). Catalysed by alcohol dehydrogenase: KO116_00092; S-(hydroxymethyl)glutathione dehydrogenase / alcohol dehydrogenase: KO116_01278; alcohol dehydrogenase, propanol-preferring: KO116_01174, KO116_02445.
* Chloroacetic acid <=> Chloroacetaldehyde. Chloroacetaldehyde + NAD+ + H2O <=> Chloroacetic acid + NADH + H+ (R05286, EC 1.2.1.3). Catalysed by aldehyde dehydrogenase (NAD+): KO116_00405, KO116_00628, KO116_01493, KO116_01525.
* Chloroacetaldehyde <=> 2-Chloroethanol. 2-Chloroethanol + 2 Ferricytochrome c <=> Chloroacetaldehyde + 2 Ferrocytochrome c + 2 H+ (R05285, EC 1.1.2.8). Catalysed by alcohol dehydrogenase (cytochrome c): KO116_00554.
* Chloroacetic acid <=> Glycolate. Chloroacetic acid + H2O <=> Glycolate + Hydrochloric acid (R05287, EC 3.8.1.2, 3.8.1.3). Catalysed by 2-haloacid dehalogenase: KO116_01208, KO116_01546, KO116_01569; haloacetate dehalogenase: KO116_01185.
* 2-Chloromaleylacetate <=> 2-Maleylacetate. 2-Chloromaleylacetate + NADH <=> 2-Maleylacetate + NAD+ + Cl- (R05355, EC 1.3.1.32). Catalysed by maleylacetate reductase: KO116_00393, KO116_02898.
* L-Allothreonine <=> Glycine. L-Allothreonine <=> Glycine + Acetaldehyde (R06171, EC 4.1.2.48). Catalysed by threonine aldolase: KO116_01631, KO116_03381.
* (R,R)-Tartaric acid <=> 2-Hydroxy-3-oxosuccinate. (R,R)-Tartaric acid + NAD+ <=> 2-Hydroxy-3-oxosuccinate + NADH + H+ (R06180, EC 1.1.1.93). Catalysed by tartrate dehydrogenase/decarboxylase / D-malate dehydrogenase: KO116_01616.
* 1-(1-Alkenyl)-sn-glycero-3-phosphoethanolamine <=> O-1-Alk-1-enyl-2-acyl-sn-glycero-3-phosphoethanolamine. O-1-Alk-1-enyl-2-acyl-sn-glycero-3-phosphoethanolamine + H2O <=> 1-(1-Alkenyl)-sn-glycero-3-phosphoethanolamine + Carboxylate (R07379, EC 3.1.1.4). Catalysed by phospholipase A1/A2: KO116_01707.
* 2-Fluorobenzoate <=> 2-Fluorocyclohexadiene-cis,cis-1,2-diol-1-carboxylate. 2-Fluorobenzoate + NADH + H+ + Oxygen <=> 2-Fluorocyclohexadiene-cis,cis-1,2-diol-1-carboxylate + NAD+ (R08100, EC 1.14.12.10). Catalysed by benzoate/toluate 1,2-dioxygenase subunit alpha: KO116_00232, KO116_03899; benzoate/toluate 1,2-dioxygenase subunit beta: KO116_00233, KO116_00241, KO116_03898.
* 3-Fluorobenzoate <=> 5-Fluorocyclohexadiene-cis,cis-1,2-diol-1-carboxylate. 3-Fluorobenzoate + NADH + H+ + Oxygen <=> 5-Fluorocyclohexadiene-cis,cis-1,2-diol-1-carboxylate + NAD+ (R08109, EC 1.14.12.10). Catalysed by benzoate/toluate 1,2-dioxygenase subunit alpha: KO116_00232, KO116_03899; benzoate/toluate 1,2-dioxygenase subunit beta: KO116_00233, KO116_00241, KO116_03898.
* 5-Fluorocyclohexadiene-cis,cis-1,2-diol-1-carboxylate <=> 4-Fluorocatechol. 5-Fluorocyclohexadiene-cis,cis-1,2-diol-1-carboxylate + NAD+ <=> 4-Fluorocatechol + NADH + CO2 + H+ (R08112, EC 1.3.1.25). Catalysed by dihydroxycyclohexadiene carboxylate dehydrogenase: KO116_00235.
* 4-Fluorocatechol <=> 3-Fluoro-cis,cis-muconate. 4-Fluorocatechol + Oxygen <=> 3-Fluoro-cis,cis-muconate (R08115, EC 1.13.11.1). Catalysed by catechol 1,2-dioxygenase: KO116_00231, KO116_00237, KO116_00396, KO116_03900.
* 3-Fluoro-cis,cis-muconate <=> 4-Fluoromuconolactone (R08116, EC 5.5.1.1). Catalysed by muconate cycloisomerase: KO116_00229.
* 4-Fluorobenzoate <=> 4-Fluorocyclohexadiene-cis,cis-1,2-diol-1-carboxylate. 4-Fluorobenzoate + NADH + H+ + Oxygen <=> 4-Fluorocyclohexadiene-cis,cis-1,2-diol-1-carboxylate + NAD+ (R08110, EC 1.14.12.10). Catalysed by benzoate/toluate 1,2-dioxygenase subunit alpha: KO116_00232, KO116_03899; benzoate/toluate 1,2-dioxygenase subunit beta: KO116_00233, KO116_00241, KO116_03898.
* 4-Fluorocyclohexadiene-cis,cis-1,2-diol-1-carboxylate <=> 4-Fluorocatechol. 4-Fluorocyclohexadiene-cis,cis-1,2-diol-1-carboxylate + NAD+ <=> 4-Fluorocatechol + NADH + CO2 + H+ (R08113, EC 1.3.1.25). Catalysed by dihydroxycyclohexadiene carboxylate dehydrogenase: KO116_00235.
* FADH2 <=> FAD. FADH2 + NAD+ <=> FAD + NADH + H+ (R09748, EC 1.5.1.36). Catalysed by 4-hydroxyphenylacetate 3-hydroxylase, reductase component: KO116_00211.
* Reduced riboflavin <=> Riboflavin. Reduced riboflavin + NAD+ <=> Riboflavin + NADH + H+ (R09750, EC 1.5.1.36). Catalysed by 4-hydroxyphenylacetate 3-hydroxylase, reductase component: KO116_00211.
* 1D-chiro-Inositol <=> 1-Keto-D-chiro-inositol. 1D-chiro-Inositol + NAD+ <=> 1-Keto-D-chiro-inositol + NADH + H+ (R09951, EC 1.1.1.369). Catalysed by myo-inositol 2-dehydrogenase / D-chiro-inositol 1-dehydrogenase: KO116_00586.
* Furfural <=> 2-Furoate. Furfural + H2O + Oxygen <=> 2-Furoate + Hydrogen peroxide (R10212). Catalysed by 5-(hydroxymethyl)furfural/furfural oxidase: KO116_01524.
* 2-Dehydro-3-deoxy-L-fuconate <=> 2,4-Diketo-3-deoxy-L-fuconate. 2-Dehydro-3-deoxy-L-fuconate + NAD+ <=> 2,4-Diketo-3-deoxy-L-fuconate + NADH + H+ (R10690, EC 1.1.1.434). Catalysed by 2-dehydro-3-deoxy-L-fuconate 4-dehydrogenase: KO116_02806.
* (S)-2-Aminobutanoate <=> 2-Oxobutanoate. (S)-2-Aminobutanoate + 2-Oxoglutarate <=> 2-Oxobutanoate + L-Glutamate (R10991, EC 2.6.1.42). Catalysed by branched-chain amino acid aminotransferase: KO116_03641, KO116_03749, KO116_04001.
* (S)-2-Aminobutanoate <=> gamma-L-Glutamyl-L-2-aminobutyrate. ATP + L-Glutamate + (S)-2-Aminobutanoate <=> ADP + Orthophosphate + gamma-L-Glutamyl-L-2-aminobutyrate (R10993, EC 6.3.2.2). Catalysed by glutamate---cysteine ligase: KO116_00932.
* gamma-L-Glutamyl-L-2-aminobutyrate <=> Ophthalmate. ATP + gamma-L-Glutamyl-L-2-aminobutyrate + Glycine <=> ADP + Orthophosphate + Ophthalmate (R10994, EC 6.3.2.3). Catalysed by glutathione synthase: KO116_04260.
* Oxamate <=> Oxalate. Oxamate + H2O <=> Oxalate + Ammonia (R11617, EC 3.5.1.126). Catalysed by oxamate amidohydrolase: KO116_03082.
* H. pylori KDO2-lipid IVA <=> Stearoyl-KDO2-lipid IVA. Octadecanoyl-[acyl-carrier protein] + H. pylori KDO2-lipid IVA <=> Stearoyl-KDO2-lipid IVA + Acyl-carrier protein (R12193, EC 2.3.1.-). Catalysed by Kdo2-lipid IVA lauroyltransferase/acyltransferase: KO116_01253, KO116_03239.
* Acyl-[acyl-carrier protein] <=> Acyl phosphate. Acyl-[acyl-carrier protein] + Orthophosphate <=> Acyl phosphate + Acyl-carrier protein (R12240, EC 2.3.1.274). Catalysed by phosphate acyltransferase: KO116_02628.
* Acyl-[acyl-carrier protein] + Malonyl-[acyl-carrier protein] <=> 3-Oxoacyl-[acyl-carrier protein] + CO2 + Acyl-carrier protein (R02768, EC 2.3.1.179, 2.3.1.41). Catalysed by 3-oxoacyl-[acyl-carrier-protein] synthase I: KO116_04219; 3-oxoacyl-[acyl-carrier-protein] synthase II: KO116_02624.

## Other genes on the map
* KO116_01108: cytochrome c oxidase, cbb3-type, subunit I [K00404; EC 7.1.1.9]
* KO116_01105: cytochrome c oxidase, cbb3-type, subunit III [K00406]
* KO116_01106: hypothetical protein [K00407]
* KO116_02677: ubiquinol-cytochrome c reductase, iron-sulfur subunit [K00411; EC 7.1.1.8]
* KO116_P100014: ubiquinol-cytochrome c reductase, iron-sulfur subunit [K00411; EC 7.1.1.8]
* KO116_02676: Cytochrome b/b6 domain-containing protein [K00412]
* KO116_00995: cyd operon protein YbgT [K00424; EC 7.1.1.7]
* KO116_00029: ATP synthase subunit alpha [K02111; EC 7.1.2.2, 7.2.2.1]
* KO116_00031: ATP synthase subunit beta [K02112; EC 7.1.2.2, 7.2.2.1]
* KO116_00030: ATP synthase gamma chain [K02115]
* KO116_P100358: V-type ATPase subunit-containing protein [K02123]
* KO116_02072: cytochrome c oxidase assembly protein CtaG/Cox11 [K02258]
* KO116_02071: cytochrome c oxidase, subunit I [K02274; EC 7.1.1.9]
* KO116_01804: cytochrome c oxidase, subunit II [K02275; EC 7.1.1.9]
* KO116_02070: cytochrome c oxidase, subunit II [K02275; EC 7.1.1.9]
* KO116_02073: cytochrome c oxidase subunit III [K02276; EC 7.1.1.9]
* KO116_04291: lipopolysaccharide heptosyltransferase II [K02843; EC 2.4.99.24]
* KO116_04283: O-antigen polymerase [K02847; EC 2.4.99.26]
* KO116_02665: Peptidoglycan glycosyltransferase [K03587; EC 3.4.16.4]
* KO116_01280: Monofunctional biosynthetic peptidoglycan transglycosylase [K03814; EC 2.4.99.28]
* KO116_02870: NADH dehydrogenase [K03885; EC 1.6.5.9]
* KO116_03596: penicillin-binding protein, 1A family [K05366; EC 2.4.99.28, 3.4.16.4]
* KO116_01912: penicillin-binding protein 2 [K05515; EC 3.4.16.4]
* KO116_01916: Beta-lactamase [K07258; EC 3.4.16.4]
* KO116_01028: D-alanyl-D-alanine carboxypeptidase/D-alanyl-D-alanine-endopeptidase [K07259; EC 3.4.16.4, 3.4.21.-]
* KO116_03393: L-lysine 6-monooxygenase (NADPH) [K10531; EC 1.14.13.195, 1.14.13.196]
* KO116_03511: L-lysine 6-monooxygenase (NADPH) [K10531; EC 1.14.13.195, 1.14.13.196]
* KO116_01805: cytochrome c oxidase, subunit I [K15408; EC 7.1.1.9]

## Modules complete in this genome
* Valine/isoleucine biosynthesis, pyruvate => valine / 2-oxobutanoate => isoleucine (M00019)
* Serine biosynthesis, glycerate-3P => serine (M00020)
* Shikimate pathway, phosphoenolpyruvate + erythrose-4P => chorismate (M00022)
* Tryptophan biosynthesis, chorismate => tryptophan (M00023)
* Riboflavin biosynthesis, plants and bacteria, GTP => riboflavin/FMN/FAD (M00125)
* Fumarate reductase, prokaryotes (M00150)
* Histidine biosynthesis, PRPP => histidine (M00026)
* Ornithine biosynthesis, glutamate => ornithine (M00028)
* Pyrimidine degradation, uracil => beta-alanine, thymine => 3-aminoisobutanoate (M00046)
* De novo purine biosynthesis, PRPP + glutamine => IMP (M00048)
* Adenine ribonucleotide biosynthesis, IMP => ADP,ATP (M00049)
* Guanine ribonucleotide biosynthesis, IMP => GDP,GTP (M00050)
* Pyrimidine ribonucleotide biosynthesis, UMP => UDP/UTP,CDP/CTP (M00052)
* Cytochrome c oxidase, cbb3-type (M00156)
* Ectoine biosynthesis, aspartate => ectoine (M00033)
* Deoxyribonucleotide biosynthesis, ADP/GDP/CDP/UDP => dATP/dGTP/dCTP/dUTP (M00053)
* Leucine degradation, leucine => acetoacetate + acetyl-CoA (M00036)
* beta-Oxidation, acyl-CoA synthesis (M00086)
* Polyamine biosynthesis, arginine => agmatine => putrescine => spermidine (M00133)
* CMP-KDO biosynthesis, ribulose-5P => CMP-KDO (M00063)
* ADP-LDmanHep biosynthesis, sedoheptulose-7P => ADP-LDmanHep (M00064)
* Cytochrome bd ubiquinol oxidase (M00153)
* Succinate dehydrogenase, prokaryotes (M00149)
* Citrate cycle, first carbon oxidation, oxaloacetate => 2-oxoglutarate (M00010)
* Citrate cycle, second carbon oxidation, 2-oxoglutarate => oxaloacetate (M00011)
* Glyoxylate cycle (M00012)
* Glycolysis, core module involving three-carbon compounds (M00002)
* PRPP biosynthesis, ribose-5P => PRPP (M00005)
* Glycolysis (Embden-Meyerhof pathway), glucose => pyruvate (M00001)
* NAD biosynthesis, aspartate => quinolinate => NAD (M00115)
* Ubiquinone biosynthesis, prokaryotes, chorismate (+ polyprenyl-PP) => ubiquinol (M00117)
* Glutathione biosynthesis, glutamate => glutathione (M00118)
* Pantothenate biosynthesis, valine/L-aspartate => pantothenate (M00119)
* Pentose phosphate pathway, non-oxidative phase, fructose-6P => ribose-5P (M00007)
* Entner-Doudoroff pathway, glucose-6P => glyceraldehyde-3P + pyruvate (M00008)
* Citrate cycle (TCA cycle, Krebs cycle) (M00009)
* Proline biosynthesis, glutamate => proline (M00015)
* Lysine biosynthesis, succinyl-DAP pathway, aspartate => lysine (M00016)
* Threonine biosynthesis, aspartate => homoserine => threonine (M00018)
* Coenzyme A biosynthesis, pantothenate => CoA (M00120)
* Heme biosynthesis, plants and bacteria, glutamate => heme (M00121)
* Cobalamin biosynthesis, cobyrinate a,c-diamide => cobalamin (M00122)
* Biotin biosynthesis, pimeloyl-ACP/CoA => biotin (M00123)
* Pyridoxal phosphate biosynthesis, erythrose-4P => pyridoxal-P (M00124)
* Cytochrome bc1 complex respiratory unit (M00151)
* Cytochrome c oxidase, prokaryotes (M00155)
* UDP-Glc biosynthesis, Glc => UDP-Glc (M00549)
* Galactonate degradation, De Ley-Doudoroff pathway, galactonate => glycerate-3P (M00552)
* Betaine biosynthesis, choline => betaine (M00555)
* Glycine cleavage system (M00621)
* Dissimilatory nitrate reduction, nitrate => ammonia (M00530)
* Benzoate degradation, benzoate => catechol / methylbenzoate => methylcatechol (M00551)
* Catechol ortho-cleavage, catechol => 3-oxoadipate (M00568)
* Isoleucine biosynthesis, threonine => 2-oxobutanoate => isoleucine (M00570)
* Pimeloyl-ACP biosynthesis, BioC-BioH pathway, malonyl-ACP => pimeloyl-ACP (M00572)
* F-type ATPase, prokaryotes and chloroplasts (M00157)
* Leucine biosynthesis, 2-oxoisovalerate => 2-oxoisocaproate (M00432)
* Fatty acid biosynthesis, initiation (M00082)
* Fatty acid biosynthesis, elongation (M00083)
* CAM (Crassulacean acid metabolism), dark (M00168)
* Pyruvate oxidation, pyruvate => acetyl-CoA (M00307)
* beta-Oxidation (M00087)
* Phosphatidylcholine (PC) biosynthesis, PE => PC (M00091)
* Phosphatidylethanolamine (PE) biosynthesis, PA => PS => PE (M00093)
* Arginine biosynthesis, ornithine => arginine (M00844)
* dTDP-L-Rha biosynthesis, Glc-1P => dTDP-L-Rha (M00793)
* Lipoic acid biosynthesis, plants and bacteria, octanoyl-ACP => dihydrolipoyl-E2/H (M00881)
* Molybdenum cofactor biosynthesis, GTP => molybdenum cofactor (M00880)
* Pyrimidine deoxyribonucleotide biosynthesis, UDP => dTTP (M00938)
* Betaine degradation, bacteria, betaine => pyruvate (M00975)
* Proline degradation, proline => glutamate (M00970)
* Guanine ribonucleotide degradation, GMP => Urate (M00959)
* UDP-GlcNAc biosynthesis, prokaryotes, Fru-6P => UDP-GlcNAc (M00909)
* Adenine ribonucleotide degradation, AMP => Urate (M00958)
* Ectoine degradation, ectoine => aspartate (M00919)
* Thiamine salvage pathway, HMP/HET => TMP (M00899)
* UDP-MurNAc biosynthesis, Fru-6P => UDP-MurNAc (M00995)
* PreQ1 biosynthesis, GTP => 7-Aminomethyl-7-deazaguanine (M00988)
* UDP-MurNAc biosynthesis, anhMurNAc => UDP-MurNAc (M00996)
* Methylcitrate cycle (M00982)

## Related pathways
* Glycolysis / Gluconeogenesis; Citrate cycle (TCA cycle); Pentose phosphate pathway; Pentose and glucuronate interconversions; Fructose and mannose metabolism; Galactose metabolism; Ascorbate and aldarate metabolism; Fatty acid biosynthesis; Fatty acid degradation; Ubiquinone and other terpenoid-quinone biosynthesis; Oxidative phosphorylation; Arginine biosynthesis; Purine metabolism; Pyrimidine metabolism; Alanine, aspartate and glutamate metabolism; Glycine, serine and threonine metabolism; Monobactam biosynthesis; Cysteine and methionine metabolism; Valine, leucine and isoleucine degradation; Valine, leucine and isoleucine biosynthesis; Lysine biosynthesis; Lysine degradation; Arginine and proline metabolism; Carbapenem biosynthesis; Histidine metabolism; Tyrosine metabolism; Phenylalanine metabolism; Chlorocyclohexane and chlorobenzene degradation; Benzoate degradation; Fluorobenzoate degradation; Furfural degradation; Tryptophan metabolism; Phenylalanine, tyrosine and tryptophan biosynthesis; Novobiocin biosynthesis; Phenazine biosynthesis; beta-Alanine metabolism; Taurine and hypotaurine metabolism; Phosphonate and phosphinate metabolism; Selenocompound metabolism; Cyanoamino acid metabolism; D-Amino acid metabolism; Glutathione metabolism; Starch and sucrose metabolism; Amino sugar and nucleotide sugar metabolism; Streptomycin biosynthesis; Polyketide sugar unit biosynthesis; Acarbose and validamycin biosynthesis; Lipopolysaccharide biosynthesis; O-Antigen nucleotide sugar biosynthesis; Exopolysaccharide biosynthesis; Peptidoglycan biosynthesis; Teichoic acid biosynthesis; Glycerolipid metabolism; Inositol phosphate metabolism; Glycerophospholipid metabolism; Ether lipid metabolism; alpha-Linolenic acid metabolism; Pyruvate metabolism; Dioxin degradation; Xylene degradation; Toluene degradation; Polycyclic aromatic hydrocarbon degradation; Chloroalkane and chloroalkene degradation; Naphthalene degradation; Aminobenzoate degradation; Glyoxylate and dicarboxylate metabolism; Nitrotoluene degradation; Propanoate metabolism; Styrene degradation; Butanoate metabolism; C5-Branched dibasic acid metabolism; One carbon pool by folate; Methane metabolism; Carbon fixation by Calvin cycle; Other carbon fixation pathways; Thiamine metabolism; Riboflavin metabolism; Vitamin B6 metabolism; Nicotinate and nicotinamide metabolism; Pantothenate and CoA biosynthesis; Biotin metabolism; Lipoic acid metabolism; Folate biosynthesis; Atrazine degradation; Porphyrin metabolism; Terpenoid backbone biosynthesis; Pinene, camphor and geraniol degradation; Nitrogen metabolism; Sulfur metabolism; Caprolactam degradation; Degradation of flavonoids; Biosynthesis of various plant secondary metabolites; Biosynthesis of unsaturated fatty acids
